One subsystem of KBase model GCF_000006765.1, a genome-scale metabolic model of Pseudomonas aeruginosa PAO1: 9 reactions and 9 genes.
The model file names no subsystems; reactions are grouped by the subsystem or pathway that their identifiers have in BiGG, VMH, KEGG or MetaCyc, so a group may be only a fragment of its pathway.

- 2,4-Dihydroxyhept-2-enedioate => Pyruvate + 4-Oxobutanoate in the cytosol. rxn01203 (EC 4.1.2.-), encoded by PA4128.
- NADH + O2 + H+ + 3-Hydroxyphenylacetate => H2O + NAD + Homoprotocatechuate in the cytosol. 3-Hydroxyphenylacetate,NADH:oxygen oxidoreductase (3-hydroxylating) (EC 1.14.13.3, 1.14.14.9), encoded by pvcC [PA2256] and hpaA [PA4091].
- O2 + Homoprotocatechuate => H+ + 5-Carboxymethyl-2-hydroxymuconic semialdehyde in the cytosol. 3,4-Dihydroxyphenylacetate:oxygen 2,3-oxidoreductase (decyclizing) (EC 1.13.11.15), encoded by hpcB [PA4124].
- H2O + NAD + 5-Carboxymethyl-2-hydroxymuconic semialdehyde => NADH + 2 H+ + 5-Carboxymethyl-2-hydroxymuconate in the cytosol. 5-carboxymethyl-2-hydroxymuconic-semialdehyde:NAD+ oxidoreductase (EC 1.1.1.312, 1.2.1.45, 1.2.1.60), encoded by hpcC [PA4123].
- 5-Carboxymethyl-2-hydroxymuconate <=> 5-Carboxy-2-oxohept-3-enedioate in the cytosol. 5-Carboxymethyl-2-hydroxymuconate delta2,delta4-2-oxo,delta3-isomerase (EC 5.3.3.10), encoded by hpcD [PA4125].
- H+ + 5-Carboxy-2-oxohept-3-enedioate => CO2 + 2-Hydroxyhepta-2,4-dienedioate in the cytosol. 5-Oxopent-3-ene-1,2,5-tricarboxylate carboxy-lyase (EC 4.1.1.68), encoded by PA4121 and PA4122.
- 2-Hydroxyhepta-2,4-dienedioate => 2-Oxohept-3-enedioate in the cytosol. rxn02885 (EC 5.3.2.M1, 5.3.3.-), encoded by PA4122 and PA4121.
- 2,4-Dihydroxyhept-2-enedioate => H2O + 2-Oxohept-3-enedioate in the cytosol. rxn02883 (EC 4.2.1.-), encoded by hpcG [PA4127].
- NADH + O2 + H+ + 4-Hydroxyphenylacetate => H2O + NAD + Homoprotocatechuate in the cytosol. 4-hydroxyphenylacetate,NADH:oxygen oxidoreductase (3-hydroxylating) (EC 1.14.13.3, 1.14.14.9), encoded by pvcC [PA2256] and hpaA [PA4091].

Subsystem: Tyrosine metabolism